Cardiolipin Biosynthesis CL(8:0/11:0/i-12:0/23:0) (SMP0670883)

Organism: Rattus norvegicus
Category: Metabolite Pathway / Metabolic
Propagated by homology from SMP0228600

Description:
Cardiolipin (CL) is an important component of the inner mitochondrial membrane where it constitutes about 20% of the total lipid composition. It is essential for the optimal function of numerous enzymes that are involved in mitochondrial energy metabolism (Wikipedia). Cardiolipin biosynthesis occurs mainly in the mitochondria, but there also exists an alternative synthesis route for CDP-diacylglycerol that takes place in the endoplasmic reticulum. This second route may supplement this pathway. All membrane-localized enzymes are coloured dark green in the image. First, dihydroxyacetone phosphate (or glycerone phosphate) from glycolysis is used by the cytosolic enzyme glycerol-3-phosphate dehydrogenase [NAD(+)] to synthesize sn-glycerol 3-phosphate. Second, the mitochondrial outer membrane enzyme glycerol-3-phosphate acyltransferase esterifies an acyl-group to the sn-1 position of sn-glycerol 3-phosphate to form 1-acyl-sn-glycerol 3-phosphate (lysophosphatidic acid or LPA). Third, the enzyme 1-acyl-sn-glycerol-3-phosphate acyltransferase converts LPA into phosphatidic acid (PA or 1,2-diacyl-sn-glycerol 3-phosphate) by esterifying an acyl-group to the sn-2 position of the glycerol backbone. PA is then transferred to the inner mitochondrial membrane to continue cardiolipin synthesis. Fourth, magnesium-dependent phosphatidate cytidylyltransferase catalyzes the conversion of PA into CDP-diacylglycerol. Fifth, CDP-diacylglycerol--glycerol-3-phosphate 3-phosphatidyltransferase synthesizes phosphatidylglycerophosphate (PGP). Sixth, phosphatidylglycerophosphatase and protein-tyrosine phosphatase dephosphorylates PGP to form phosphatidylglycerol (PG). Last, cardiolipin synthase catalyzes the synthesis of cardiolipin by transferring a phosphatidyl group from a second CDP-diacylglycerol to PG. It requires a divalent metal cation cofactor.

References:
PMID 15057822, PMID 22673903, PMID 15489334, PMID 15632090